nitric oxide biosynthesis I (plants) in Nostoc punctiforme
Subsystem of Nostoc-punctiforme (paromita98/RECONSTRUCTION-OF-GENOME-SCALE-METABOLIC-MODEL), a genome-scale metabolic model of Nostoc punctiforme. It holds 4 reactions and 3 genes.

1. L-Arginine,NADPH:oxygen oxidoreductase (nitric-oxide-forming) (rxn00399_c0), EC 1.14.13.39
   3 O2 + NADPH + 2 L-Arginine -> 2 H2O + H+ + NADP + 2 Citrulline + 2 NO  (cytosol)
   Genes: NC_010628_1_2140136_2141479 or NC_010628_1_2141648_2142961 or NC_010628_1_7484694_7486016

2. L-Arginine,NADPH:oxygen oxidoreductase (N-(omega)-hydroxyarginine-forming) (rxn00400_c0), EC 1.14.13.39
   H+ + O2 + NADPH + L-Arginine -> H2O + NADP + N-(omega)-Hydroxyarginine  (cytosol)
   Genes: NC_010628_1_2140136_2141479 or NC_010628_1_2141648_2142961 or NC_010628_1_7484694_7486016

3. N-(omega)-Hydroxyarginine,NADPH:oxygen oxidoreductase (rxn00082_c0), EC 1.14.13.39
   2 O2 + NADPH + 2 N-(omega)-Hydroxyarginine -> 2 H2O + H+ + NADP + 2 Citrulline + 2 NO  (cytosol)
   Genes: NC_010628_1_2140136_2141479 or NC_010628_1_2141648_2142961 or NC_010628_1_7484694_7486016

4. L-Arginine,NADPH:oxygen oxidoreductase (nitric-oxide-forming) (rxn14058_c0), EC 1.14.13.39
   H+ + 4 O2 + 3 NADPH + 2 L-Arginine -> 4 H2O + 3 NADP + 2 Citrulline + 2 NO  (cytosol)
   Genes: NC_010628_1_2140136_2141479 or NC_010628_1_2141648_2142961 or NC_010628_1_7484694_7486016

Genes: NC_010628_1_2140136_2141479, NC_010628_1_2141648_2142961, NC_010628_1_7484694_7486016